# Cardiolipin Biosynthesis CL(i-12:0/i-18:0/i-18:0/24:0) (PW551102)

Organism: Mus musculus
Category: Metabolic
Propagated by homology from PW481135

## Reactions among these elements
1. Dihydroxyacetone phosphate + NADH => Glycerol 3-phosphate + NAD; catalyst: Glycerol-3-phosphate dehydrogenase [NAD(+)], cytoplasmic (Gpd1)
2. Isododecanoyl-CoA + Glycerol 3-phosphate => Coenzyme A + LysoPA(i-12:0/0:0); catalyst: Glycerol-3-phosphate acyltransferase
3. LysoPA(i-12:0/0:0) + Isooctadecanoyl-CoA => PA(i-12:0/i-18:0) + Coenzyme A; catalyst: 1-Acyl-sn-glycerol-3-phosphate acyltransferase epsilon
4. Cytidine triphosphate + PA(i-12:0/i-18:0) => Pyrophosphate + CDP-DG(i-12:0/i-18:0); catalyst: Phosphatidate cytidylyltransferase 2
5. CDP-DG(i-12:0/i-18:0) + Glycerol 3-phosphate => PGP(i-12:0/i-18:0) + Cytidine monophosphate; catalyst: CDP-diacylglycerol--glycerol-3-phosphate 3-phosphatidyltransferase, mitochondrial

## Proteins
Glycerol-3-phosphate dehydrogenase [NAD(+)], cytoplasmic (Gpd1, P13707); Glycerol-3-phosphate dehydrogenase [NAD(+)], cytoplasmic (Gpd1, Q5DTS5); 1-Acyl-sn-glycerol-3-phosphate acyltransferase epsilon (Agpat5, Q9D1E8); 1-acyl-sn-glycerol-3-phosphate acyltransferase epsilon (Agpat5, Q8CGN6); Phosphatidate cytidylyltransferase 2 (Cds2, Q99L43); Phosphatidate cytidylyltransferase 2 (Cds2, Q6NSU1); CDP-diacylglycerol--glycerol-3-phosphate 3-phosphatidyltransferase, mitochondrial (Pgs1, Q8BHF7); CDP-diacylglycerol--glycerol-3-phosphate 3-phosphatidyltransferase, mitochondrial (Pgs1, Q8R4R7); Phosphatidylglycerophosphatase and protein-tyrosine phosphatase 1 (Ptpmt1, Q66GT5); Phosphatidylglycerophosphatase and protein-tyrosine phosphatase 1 (Ptpmt1, Q9D622); Glycerol-3-phosphate acyltransferase; Cardiolipin synthase

## Genes in the diagram
Gpam, Crls1

## Metabolites
CDP-DG(i-12:0/i-18:0); Coenzyme A; Cytidine monophosphate; Cytidine triphosphate; Dihydroxyacetone phosphate; Glycerol 3-phosphate; Hydrogen Ion; Isododecanoyl-CoA; Isooctadecanoyl-CoA; LysoPA(i-12:0/0:0); NAD; NADH; PA(i-12:0/i-18:0); PG(16:0/16:0); PGP(i-12:0/i-18:0); Phosphate; Pyrophosphate; Water

## Summary
Cardiolipin (CL) is an important component of the inner mitochondrial membrane where it constitutes about 20% of the total lipid composition. It is essential for the optimal function of numerous enzymes that are involved in mitochondrial energy metabolism (Wikipedia). Cardiolipin biosynthesis occurs mainly in the mitochondria, but there also exists an alternative synthesis route for CDP-diacylglycerol that takes place in the endoplasmic reticulum. This second route may supplement this pathway. All membrane-localized enzymes are coloured dark green in the image. First, dihydroxyacetone phosphate (or glycerone phosphate) from glycolysis is used by the cytosolic enzyme glycerol-3-phosphate dehydrogenase [NAD(+)] to synthesize sn-glycerol 3-phosphate. Second, the mitochondrial outer membrane enzyme glycerol-3-phosphate acyltransferase esterifies an acyl-group to the sn-1 position of sn-glycerol 3-phosphate to form 1-acyl-sn-glycerol 3-phosphate (lysophosphatidic acid or LPA). Third, the enzyme 1-acyl-sn-glycerol-3-phosphate acyltransferase converts LPA into phosphatidic acid (PA or 1,2-diacyl-sn-glycerol 3-phosphate) by esterifying an acyl-group to the sn-2 position of the glycerol backbone. PA is then transferred to the inner mitochondrial membrane to continue cardiolipin synthesis. Fourth, magnesium-dependent phosphatidate cytidylyltransferase catalyzes the conversion of PA into CDP-diacylglycerol. Fifth, CDP-diacylglycerol--glycerol-3-phosphate 3-phosphatidyltransferase synthesizes phosphatidylglycerophosphate (PGP). Sixth, phosphatidylglycerophosphatase and protein-tyrosine phosphatase dephosphorylates PGP to form phosphatidylglycerol (PG). Last, cardiolipin synthase catalyzes the synthesis of cardiolipin by transferring a phosphatidyl group from a second CDP-diacylglycerol to PG. It requires a divalent metal cation cofactor.